Naphthalene degradation - Paenarthrobacter sp. NyZ202
KEGG pathway pany00626
Organism: Paenarthrobacter sp. NyZ202 (Prokaryotes > Bacteria > Actinomycetota > Paenarthrobacter)
Derived from the reference map by orthology, which does not show that the pathway is active here.
Only part of this genome's gene assignments is listed here.
Class: Metabolism > Xenobiotics biodegradation and metabolism

[Reactions]
1-Hydroxymethylnaphthalene => 1-Naphthaldehyde. 1-Hydroxymethylnaphthalene + NAD+ <=> 1-Naphthaldehyde + NADH + H+ (R06917, EC 1.1.1.1). Catalysed by alcohol dehydrogenase, propanol-preferring: adhP (ACPFL9_15600).
(2-Naphthyl)methanol => 2-Naphthaldehyde. (2-Naphthyl)methanol + NAD+ <=> 2-Naphthaldehyde + NADH + H+ (R06927, EC 1.1.1.1). Catalysed by alcohol dehydrogenase, propanol-preferring: adhP.
